Pentose phosphate pathway in [Ruminococcus] sp. CAG:17 / Blautia sp. 2789STDY5608880 (metagenomic species pangenome msp_0065)
Subsystem of Gut microbiome atlas model msp_0065, a genome-scale metabolic model of [Ruminococcus] sp. CAG:17 / Blautia sp. 2789STDY5608880 (metagenomic species pangenome msp_0065). It holds 16 reactions.
The model file names no subsystems; reactions are grouped by the subsystem or pathway that their identifiers have in BiGG, VMH, KEGG or MetaCyc, so a group may be only a fragment of its pathway.

- ATP + D-Ribose -> ADP + ribose-5-phosphate in the cytosol. ATP:D-ribose 5-phosphotransferase (EC 2.7.1.15), no gene assigned.
- ATP + ribose-5-phosphate -> AMP + PRPP in the cytosol. ATP:D-ribose-5-phosphate pyrophosphotransferase (EC 2.7.6.1), no gene assigned.
- ribose-5-phosphate <-> D-Ribulose5-phosphate in the cytosol. D-Ribose-5-phosphate ketol-isomerase (EC 5.3.1.6), no gene assigned.
- NADP + 6-Phospho-D-gluconate <-> NADPH + CO2 + D-Ribulose5-phosphate in the cytosol. 6-Phospho-D-gluconate:NADP+ 2-oxidoreductase (decarboxylating) (EC 1.1.1.44), no gene assigned.
- D-Ribulose5-phosphate <-> D-Xylulose5-phosphate in the cytosol. D-Ribulose-5-phosphate 3-epimerase (EC 5.1.3.1), no gene assigned.
- Ribose 1-phosphate <-> ribose-5-phosphate in the cytosol. D-Ribose 1,5-phosphomutase (EC 5.4.2.2, 5.4.2.7), no gene assigned.
- NAD + beta-D-Glucose <-> NADH + H+ + Gluconolactone in the cytosol. beta-D-Glucose:NAD+ 1-oxoreductase (EC 1.1.1.47), no gene assigned.
- NADP + beta-D-Glucose <-> NADPH + H+ + Gluconolactone in the cytosol. beta-D-Glucose:NADP+ 1-oxoreductase (EC 1.1.1.47), no gene assigned.
- H2O + 6-phospho-D-glucono-1-5-lactone -> H+ + 6-Phospho-D-gluconate in the cytosol. 6-Phospho-D-glucono-1,5-lactone lactonohydrolase (EC 3.1.1.31), no gene assigned.
- deoxyribose-1-phosphate <-> deoxyribose-5-phosphate in the cytosol. 2-Deoxy-D-ribose 1-phosphate 1,5-phosphomutase (EC 5.4.2.7), no gene assigned.
- deoxyribose-5-phosphate <-> Acetaldehyde + Glyceraldehyde3-phosphate in the cytosol. 2-Deoxy-D-ribose-5-phosphate acetaldehyde-lyase (EC 4.1.2.4), no gene assigned.
- Glyceraldehyde3-phosphate + Sedoheptulose7-phosphate -> ribose-5-phosphate + D-Xylulose5-phosphate in the cytosol. Sedoheptulose-7-phosphate:D-glyceraldehyde-3-phosphate (EC 2.2.1.1), no gene assigned.
- Glyceraldehyde3-phosphate + Sedoheptulose7-phosphate <-> D-fructose-6-phosphate + D-Erythrose4-phosphate in the cytosol. Sedoheptulose-7-phosphate:D-glyceraldehyde-3-phosphate (EC 2.2.1.2), no gene assigned.
- 2-Keto-3-deoxy-6-phosphogluconate <-> Pyruvate + Glyceraldehyde3-phosphate in the cytosol. 2-dehydro-3-deoxy-D-gluconate-6-phosphate (EC 4.1.2.14), no gene assigned.
- ADP + deoxyribose-5-phosphate <-> ATP + Thyminose in the cytosol. Deoxyribokinase (EC 2.7.1.15), no gene assigned.
- ATP + Glycerate -> ADP + 2-Phospho-D-glycerate in the cytosol. glycerate kinase (EC 2.7.1.31), no gene assigned.